# Biosynthesis of cofactors - Mannheimia haemolytica 89010807N lktA-
KEGG pathway mhay01240
Organism: Mannheimia haemolytica 89010807N lktA- (Prokaryotes > Bacteria > other Gammaproteobacteria > Mannheimia)
Projected from a reference pathway through KEGG orthologs, so not all of it need apply to this organism.
Class: Pathway map

[Heme biosynthesis, plants and bacteria, glutamate => heme (module M00121, complete in this genome)]
1) L-Glutamate => L-Glutamyl-tRNA(Glu). tRNA(Glu) + L-Glutamate + ATP <=> L-Glutamyl-tRNA(Glu) + Diphosphate + AMP (R05578, EC 6.1.1.17). Catalysed by glutamyl-tRNA synthetase: VK67_02500.
2) L-Glutamyl-tRNA(Glu) => (S)-4-Amino-5-oxopentanoate. L-Glutamyl-tRNA(Glu) + NADPH + H+ <=> (S)-4-Amino-5-oxopentanoate + tRNA(Glu) + NADP+ (R04109, EC 1.2.1.70). Catalysed by glutamyl-tRNA reductase: hemA (VK67_09420).
3) (S)-4-Amino-5-oxopentanoate => 5-Aminolevulinate. 5-Aminolevulinate <=> (S)-4-Amino-5-oxopentanoate (R02272, EC 5.4.3.8). Catalysed by glutamate-1-semialdehyde 2,1-aminomutase: VK67_01250.
4) 5-Aminolevulinate => Porphobilinogen. 2 5-Aminolevulinate <=> Porphobilinogen + 2 H2O (R00036, EC 4.2.1.24). Catalysed by porphobilinogen synthase: VK67_01980.
5) Porphobilinogen => Hydroxymethylbilane. 4 Porphobilinogen + H2O <=> Hydroxymethylbilane + 4 Ammonia (R00084, EC 2.5.1.61). Catalysed by hydroxymethylbilane synthase: VK67_04255.
6) Hydroxymethylbilane => Uroporphyrinogen III. Hydroxymethylbilane <=> Uroporphyrinogen III + H2O (R03165, EC 4.2.1.75). Catalysed by uroporphyrinogen-III synthase: VK67_04260.
7) Uroporphyrinogen III => Coproporphyrinogen III. Uroporphyrinogen III <=> Coproporphyrinogen III + 4 CO2 (R03197, EC 4.1.1.37). Catalysed by uroporphyrinogen decarboxylase: hemE (VK67_02650).
8) Coproporphyrinogen III => Protoporphyrinogen IX. Coproporphyrinogen III + 2 S-Adenosyl-L-methionine <=> Protoporphyrinogen IX + 2 CO2 + 2 L-Methionine + 2 5'-Deoxyadenosine (R06895, EC 1.3.98.3). Catalysed by oxygen-independent coproporphyrinogen III oxidase: VK67_04955.
9) Protoporphyrinogen IX => Protoporphyrin. Protoporphyrinogen IX + 3 Quinone <=> Protoporphyrin + 3 Hydroquinone (R09489, EC 1.3.5.3). Catalysed by menaquinone-dependent protoporphyrinogen oxidase: VK67_00685.
10) Protoporphyrin => Heme. Protoporphyrin + Fe2+ <=> Heme + 2 H+ (R00310, EC 4.98.1.1). Catalysed by protoporphyrin/coproporphyrin ferrochelatase: hemH (VK67_11775).

[Pimeloyl-ACP biosynthesis, BioC-BioH pathway, malonyl-ACP => pimeloyl-ACP (module M00572, complete in this genome)]
1) Malonyl-[acyl-carrier protein] => Malonyl-[acp] methyl ester. S-Adenosyl-L-methionine + Malonyl-[acyl-carrier protein] <=> S-Adenosyl-L-homocysteine + Malonyl-[acp] methyl ester (R09543, EC 2.1.1.197). Catalysed by malonyl-CoA O-methyltransferase: VK67_09165.
2) Malonyl-[acp] methyl ester => 3-Ketoglutaryl-[acp] methyl ester. Malonyl-[acp] methyl ester + Malonyl-[acyl-carrier protein] <=> 3-Ketoglutaryl-[acp] methyl ester + CO2 + Acyl-carrier protein (R10115, EC 2.3.1.179, 2.3.1.41). Catalysed by 3-oxoacyl-[acyl-carrier-protein] synthase I: VK67_01105, VK67_03465; 3-oxoacyl-[acyl-carrier-protein] synthase II: VK67_01125.
3) 3-Ketoglutaryl-[acp] methyl ester => 3-Hydroxyglutaryl-[acp] methyl ester. 3-Ketoglutaryl-[acp] methyl ester + NADPH + H+ <=> 3-Hydroxyglutaryl-[acp] methyl ester + NADP+ (R10116, EC 1.1.1.100). Catalysed by 3-oxoacyl-[acyl-carrier protein] reductase: fabG (VK67_01120), fabG (VK67_01835).
4) 3-Hydroxyglutaryl-[acp] methyl ester => Enoylglutaryl-[acp] methyl ester. 3-Hydroxyglutaryl-[acp] methyl ester <=> Enoylglutaryl-[acp] methyl ester + H2O (R10117, EC 4.2.1.59). Catalysed by 3-hydroxyacyl-[acyl-carrier-protein] dehydratase: VK67_08715.
5) Enoylglutaryl-[acp] methyl ester => Glutaryl-[acp] methyl ester. Enoylglutaryl-[acp] methyl ester + NADPH + H+ <=> Glutaryl-[acp] methyl ester + NADP+ (R10118, EC 1.3.1.10). Catalysed by enoyl-[acyl-carrier protein] reductase I: VK67_06455.
6) Glutaryl-[acp] methyl ester => 3-Ketopimeloyl-[acp] methyl ester. Glutaryl-[acp] methyl ester + Malonyl-[acyl-carrier protein] <=> 3-Ketopimeloyl-[acp] methyl ester + CO2 + Acyl-carrier protein (R10119, EC 2.3.1.179, 2.3.1.41). Catalysed by 3-oxoacyl-[acyl-carrier-protein] synthase I: VK67_01105, VK67_03465; 3-oxoacyl-[acyl-carrier-protein] synthase II: VK67_01125.
7) 3-Ketopimeloyl-[acp] methyl ester => 3-Hydroxypimeloyl-[acp] methyl ester. 3-Ketopimeloyl-[acp] methyl ester + NADPH + H+ <=> 3-Hydroxypimeloyl-[acp] methyl ester + NADP+ (R10120, EC 1.1.1.100). Catalysed by 3-oxoacyl-[acyl-carrier protein] reductase: fabG.
8) 3-Hydroxypimeloyl-[acp] methyl ester => Enoylpimeloyl-[acp] methyl ester. 3-Hydroxypimeloyl-[acp] methyl ester <=> Enoylpimeloyl-[acp] methyl ester + H2O (R10121, EC 4.2.1.59). Catalysed by 3-hydroxyacyl-[acyl-carrier-protein] dehydratase: VK67_08715.
9) Enoylpimeloyl-[acp] methyl ester => Pimeloyl-[acyl-carrier protein] methyl ester. Enoylpimeloyl-[acp] methyl ester + NADPH + H+ <=> Pimeloyl-[acyl-carrier protein] methyl ester + NADP+ (R10122, EC 1.3.1.10). Catalysed by enoyl-[acyl-carrier protein] reductase I: VK67_06455.
10) Pimeloyl-[acyl-carrier protein] methyl ester => Pimeloyl-[acyl-carrier protein]. Pimeloyl-[acyl-carrier protein] methyl ester + H2O <=> Pimeloyl-[acyl-carrier protein] + Methanol (R09725, EC 3.1.1.85). Catalysed by pimeloyl-[acyl-carrier protein] methyl ester esterase: VK67_09160.

[Menaquinone biosynthesis, chorismate (+ polyprenyl-PP) => menaquinol (module M00116, complete in this genome)]
1) Chorismate <=> Isochorismate (R01717, EC 5.4.4.2). Catalysed by menaquinone-specific isochorismate synthase: VK67_03980.
2) Isochorismate => 2-Succinyl-5-enolpyruvyl-6-hydroxy-3-cyclohexene-1-carboxylate. Isochorismate + 2-Oxoglutarate <=> 2-Succinyl-5-enolpyruvyl-6-hydroxy-3-cyclohexene-1-carboxylate + CO2 (R08165, EC 2.2.1.9). Catalysed by 2-succinyl-5-enolpyruvyl-6-hydroxy-3-cyclohexene-1-carboxylate synthase: VK67_12420.
3) 2-Succinyl-5-enolpyruvyl-6-hydroxy-3-cyclohexene-1-carboxylate => (1R,6R)-6-Hydroxy-2-succinylcyclohexa-2,4-diene-1-carboxylate. 2-Succinyl-5-enolpyruvyl-6-hydroxy-3-cyclohexene-1-carboxylate <=> (1R,6R)-6-Hydroxy-2-succinylcyclohexa-2,4-diene-1-carboxylate + Pyruvate (R08166, EC 4.2.99.20). Catalysed by 2-succinyl-6-hydroxy-2,4-cyclohexadiene-1-carboxylate synthase: VK67_12425.
4) (1R,6R)-6-Hydroxy-2-succinylcyclohexa-2,4-diene-1-carboxylate => 2-Succinylbenzoate. 2-Succinylbenzoate + H2O <=> (1R,6R)-6-Hydroxy-2-succinylcyclohexa-2,4-diene-1-carboxylate (R04031, EC 4.2.1.113). Catalysed by o-succinylbenzoate synthase: VK67_09760.
5) 2-Succinylbenzoate => 2-Succinylbenzoyl-CoA. ATP + 2-Succinylbenzoate + CoA <=> AMP + Diphosphate + 2-Succinylbenzoyl-CoA (R04030, EC 6.2.1.26). Catalysed by o-succinylbenzoate---CoA ligase: VK67_08505.
6) 2-Succinylbenzoyl-CoA => 1,4-Dihydroxy-2-naphthoyl-CoA. 2-Succinylbenzoyl-CoA <=> 1,4-Dihydroxy-2-naphthoyl-CoA + H2O (R07263, EC 4.1.3.36). Catalysed by naphthoate synthase: VK67_01925.
7) 1,4-Dihydroxy-2-naphthoyl-CoA => 1,4-Dihydroxy-2-naphthoate. 1,4-Dihydroxy-2-naphthoyl-CoA + H2O <=> 1,4-Dihydroxy-2-naphthoate + CoA (R07262, EC 3.1.2.28). Catalysed by 1,4-dihydroxy-2-naphthoyl-CoA hydrolase: VK67_01020.
8) 1,4-Dihydroxy-2-naphthoate + all-trans-Polyprenyl diphosphate => Demethylmenaquinol. all-trans-Polyprenyl diphosphate + 1,4-Dihydroxy-2-naphthoate <=> Demethylmenaquinol + Diphosphate + CO2 (R10757, EC 2.5.1.74). Catalysed by 1,4-dihydroxy-2-naphthoate polyprenyltransferase: VK67_11680.
9) Demethylmenaquinol => Menaquinol. Demethylmenaquinol + S-Adenosyl-L-methionine <=> Menaquinol + S-Adenosyl-L-homocysteine (R09736, EC 2.1.1.163). Catalysed by demethylmenaquinone methyltransferase / 2-methoxy-6-polyprenyl-1,4-benzoquinol methylase: ubiE (VK67_01945).

[Ubiquinone biosynthesis, prokaryotes, chorismate (+ polyprenyl-PP) => ubiquinol (module M00117, complete in this genome)]
1) Chorismate <=> 4-Hydroxybenzoate. 4-Hydroxybenzoate + Pyruvate <=> Chorismate (R01302, EC 4.1.3.40). Catalysed by chorismate lyase: VK67_00435.
2) 4-Hydroxybenzoate + all-trans-Polyprenyl diphosphate => 4-Hydroxy-3-polyprenylbenzoate. all-trans-Polyprenyl diphosphate + 4-Hydroxybenzoate <=> 4-Hydroxy-3-polyprenylbenzoate + Diphosphate (R05000, EC 2.5.1.39). Catalysed by 4-hydroxybenzoate polyprenyltransferase: ubiA (VK67_05150).
3) 4-Hydroxy-3-polyprenylbenzoate => 2-Polyprenylphenol. 2-Polyprenylphenol + CO2 <=> 4-Hydroxy-3-polyprenylbenzoate (R04985, EC 4.1.1.98). Catalysed by 4-hydroxy-3-polyprenylbenzoate decarboxylase: VK67_02615; flavin prenyltransferase: VK67_07585.
4) 2-Polyprenylphenol => 2-Polyprenyl-6-hydroxyphenol. 2-Polyprenylphenol + NADPH + H+ + Oxygen <=> 2-Polyprenyl-6-hydroxyphenol + NADP+ + H2O (R08768, EC 1.14.13.240). Catalysed by 2-polyprenylphenol 6-hydroxylase: VK67_03360.
5) 2-Polyprenyl-6-hydroxyphenol => 2-Polyprenyl-6-methoxyphenol. 2-Polyprenyl-6-hydroxyphenol + S-Adenosyl-L-methionine <=> 2-Polyprenyl-6-methoxyphenol + S-Adenosyl-L-homocysteine (R08769, EC 2.1.1.222). Catalysed by 2-polyprenyl-6-hydroxyphenyl methylase / 3-demethylubiquinone-9 3-methyltransferase: VK67_10185.
6) 2-Polyprenyl-6-methoxyphenol => 2-Methoxy-6-all-trans-polyprenyl-1,4-benzoquinol. 2-Polyprenyl-6-methoxyphenol + Oxygen <=> 2-Methoxy-6-all-trans-polyprenyl-1,4-benzoquinol + H2O (R12658, EC 1.14.13.-). Catalysed by 2-octaprenyl-6-methoxyphenol hydroxylase: VK67_09985.
7) 2-Methoxy-6-all-trans-polyprenyl-1,4-benzoquinol => 5-Methoxy-2-methyl-3-(all-trans-polyprenyl)benzene-1,4-diol. S-Adenosyl-L-methionine + 2-Methoxy-6-all-trans-polyprenyl-1,4-benzoquinol <=> S-Adenosyl-L-homocysteine + 5-Methoxy-2-methyl-3-(all-trans-polyprenyl)benzene-1,4-diol (R09737, EC 2.1.1.201). Catalysed by demethylmenaquinone methyltransferase / 2-methoxy-6-polyprenyl-1,4-benzoquinol methylase: ubiE.
8) 5-Methoxy-2-methyl-3-(all-trans-polyprenyl)benzene-1,4-diol => 3-Demethylubiquinol. 5-Methoxy-2-methyl-3-(all-trans-polyprenyl)benzene-1,4-diol + Reduced acceptor + Oxygen <=> 3-Demethylubiquinol + Acceptor + H2O (R12067, EC 1.14.99.60). Catalysed by 3-demethoxyubiquinol 3-hydroxylase: ubiF (VK67_12755).
9) 3-Demethylubiquinol => Ubiquinol. S-Adenosyl-L-methionine + 3-Demethylubiquinol <=> S-Adenosyl-L-homocysteine + Ubiquinol (R12657, EC 2.1.1.64). Catalysed by 2-polyprenyl-6-hydroxyphenyl methylase / 3-demethylubiquinone-9 3-methyltransferase: VK67_10185.

[Tetrahydrofolate biosynthesis, GTP => THF (module M00126, complete in this genome)]
1) GTP => Formamidopyrimidine nucleoside triphosphate. GTP + H2O <=> Formamidopyrimidine nucleoside triphosphate (R00428, EC 3.5.4.16). Catalysed by GTP cyclohydrolase IA: folE (VK67_04310).
2) Formamidopyrimidine nucleoside triphosphate => 2,5-Diaminopyrimidine nucleoside triphosphate. Formamidopyrimidine nucleoside triphosphate + H2O <=> 2,5-Diaminopyrimidine nucleoside triphosphate + Formate (R05046, EC 3.5.4.16). Catalysed by GTP cyclohydrolase IA: folE.
3) 2,5-Diaminopyrimidine nucleoside triphosphate <=> 2,5-Diamino-6-(5'-triphosphoryl-3',4'-trihydroxy-2'-oxopentyl)-amino-4-oxopyrimidine (R05048, EC 3.5.4.16). Catalysed by GTP cyclohydrolase IA: folE.
4) 2,5-Diamino-6-(5'-triphosphoryl-3',4'-trihydroxy-2'-oxopentyl)-amino-4-oxopyrimidine => 7,8-Dihydroneopterin 3'-triphosphate. 7,8-Dihydroneopterin 3'-triphosphate + H2O <=> 2,5-Diamino-6-(5'-triphosphoryl-3',4'-trihydroxy-2'-oxopentyl)-amino-4-oxopyrimidine (R04639, EC 3.5.4.16). Catalysed by GTP cyclohydrolase IA: folE.
5) 7,8-Dihydroneopterin 3'-triphosphate => Dihydroneopterin phosphate. 7,8-Dihydroneopterin 3'-triphosphate + H2O <=> Dihydroneopterin phosphate + Diphosphate (R04638, EC 3.6.1.67). Catalysed by dihydroneopterin triphosphate diphosphatase: VK67_10970.
6) Dihydroneopterin phosphate => 7,8-Dihydroneopterin. Reaction R04621. No gene is listed for this step.
7) 7,8-Dihydroneopterin => 6-(Hydroxymethyl)-7,8-dihydropterin. 7,8-Dihydroneopterin <=> Glycolaldehyde + 6-(Hydroxymethyl)-7,8-dihydropterin (R03504, EC 4.1.2.25). Catalysed by 7,8-dihydroneopterin aldolase/epimerase/oxygenase: VK67_04355.
8) 6-(Hydroxymethyl)-7,8-dihydropterin => 6-Hydroxymethyl-7,8-dihydropterin diphosphate. ATP + 6-(Hydroxymethyl)-7,8-dihydropterin <=> AMP + 6-Hydroxymethyl-7,8-dihydropterin diphosphate (R03503, EC 2.7.6.3). Catalysed by 2-amino-4-hydroxy-6-hydroxymethyldihydropteridine diphosphokinase: VK67_03570.
9) From the product of step 7: 6-(Hydroxymethyl)-7,8-dihydropterin => Dihydropteroate. 6-(Hydroxymethyl)-7,8-dihydropterin + 4-Aminobenzoate <=> Dihydropteroate + H2O (R03066, EC 2.5.1.15). Catalysed by dihydropteroate synthase: folP (VK67_01710).
10) From the product of step 8: 6-Hydroxymethyl-7,8-dihydropterin diphosphate => Dihydropteroate. 6-Hydroxymethyl-7,8-dihydropterin diphosphate + 4-Aminobenzoate <=> Diphosphate + Dihydropteroate (R03067, EC 2.5.1.15). Catalysed by dihydropteroate synthase: folP.
11) Dihydropteroate => Dihydrofolate. ATP + Dihydropteroate + L-Glutamate <=> ADP + Orthophosphate + Dihydrofolate (R02237, EC 6.3.2.12, 6.3.2.17). Catalysed by dihydrofolate synthase / folylpolyglutamate synthase: VK67_06930.
12) Dihydrofolate <=> Tetrahydrofolate. Tetrahydrofolate + NAD+ <=> Dihydrofolate + NADH + H+ (R00936, EC 1.5.1.3). Catalysed by dihydrofolate reductase: VK67_08845. Alternatively: Tetrahydrofolate + NADP+ <=> Dihydrofolate + NADPH + H+ (R00939, EC 1.5.1.3). Catalysed by dihydrofolate reductase: VK67_08845.

[Pyrimidine ribonucleotide biosynthesis, UMP => UDP/UTP,CDP/CTP (module M00052, complete in this genome)]
1) UMP <=> UDP. ATP + UMP <=> ADP + UDP (R00158, EC 2.7.4.22). Catalysed by uridylate kinase: VK67_05090.
2) UDP <=> UTP. ATP + UDP <=> ADP + UTP (R00156, EC 2.7.4.6). Catalysed by nucleoside-diphosphate kinase: VK67_09770.
3) UTP => CTP. ATP + UTP + Ammonia <=> ADP + Orthophosphate + CTP (R00571, EC 6.3.4.2). Catalysed by CTP synthase: pyrG (VK67_02830). Alternatively: ATP + UTP + L-Glutamine + H2O <=> ADP + Orthophosphate + CTP + L-Glutamate (R00573, EC 6.3.4.2). Catalysed by CTP synthase: pyrG.
4) CTP <=> CDP. ATP + CDP <=> ADP + CTP (R00570, EC 2.7.4.6). Catalysed by nucleoside-diphosphate kinase: VK67_09770.

[Coenzyme A biosynthesis, pantothenate => CoA (module M00120, complete in this genome)]
1) Pantothenate => D-4'-Phosphopantothenate. ATP + Pantothenate <=> ADP + D-4'-Phosphopantothenate (R03018, EC 2.7.1.33). Catalysed by type I pantothenate kinase: VK67_13110.
2) D-4'-Phosphopantothenate => (R)-4'-Phosphopantothenoyl-L-cysteine. CTP + D-4'-Phosphopantothenate + L-Cysteine <=> CMP + Diphosphate + (R)-4'-Phosphopantothenoyl-L-cysteine (R04231, EC 6.3.2.5). Catalysed by phosphopantothenoylcysteine decarboxylase / phosphopantothenate---cysteine ligase: VK67_12245.
3) (R)-4'-Phosphopantothenoyl-L-cysteine => Pantetheine 4'-phosphate. (R)-4'-Phosphopantothenoyl-L-cysteine <=> Pantetheine 4'-phosphate + CO2 (R03269, EC 4.1.1.36). Catalysed by phosphopantothenoylcysteine decarboxylase / phosphopantothenate---cysteine ligase: VK67_12245.
4) Pantetheine 4'-phosphate => Dephospho-CoA. ATP + Pantetheine 4'-phosphate <=> Diphosphate + Dephospho-CoA (R03035, EC 2.7.7.3). Catalysed by pantetheine-phosphate adenylyltransferase: coaD (VK67_04215).
5) Dephospho-CoA => CoA. ATP + Dephospho-CoA <=> ADP + CoA (R00130, EC 2.7.1.24). Catalysed by dephospho-CoA kinase: VK67_08810.

[Biotin biosynthesis, pimeloyl-ACP/CoA => biotin (module M00123, complete in this genome)]
1) Pimeloyl-[acyl-carrier protein] => 8-Amino-7-oxononanoate. Pimeloyl-[acyl-carrier protein] + L-Alanine <=> 8-Amino-7-oxononanoate + Acyl-carrier protein + CO2 (R10124, EC 2.3.1.47). Catalysed by 8-amino-7-oxononanoate synthase: VK67_09155.
2) New starting compound: Pimeloyl-CoA => 8-Amino-7-oxononanoate. Pimeloyl-CoA + L-Alanine <=> 8-Amino-7-oxononanoate + CoA + CO2 (R03210, EC 2.3.1.47). Catalysed by 8-amino-7-oxononanoate synthase: VK67_09155.
3) 8-Amino-7-oxononanoate => 7,8-Diaminononanoate. S-Adenosyl-L-methionine + 8-Amino-7-oxononanoate <=> S-Adenosyl-4-methylthio-2-oxobutanoate + 7,8-Diaminononanoate (R03231, EC 2.6.1.62). Catalysed by adenosylmethionine---8-amino-7-oxononanoate aminotransferase: VK67_09150.
4) 7,8-Diaminononanoate => Dethiobiotin. ATP + 7,8-Diaminononanoate + CO2 <=> ADP + Orthophosphate + Dethiobiotin (R03182, EC 6.3.3.3). Catalysed by dethiobiotin synthetase: VK67_07260, VK67_09170.
5) Dethiobiotin => Biotin. Dethiobiotin + Sulfur donor + 2 S-Adenosyl-L-methionine + 2 e- + 2 H+ <=> Biotin + 2 L-Methionine + 2 5'-Deoxyadenosine (R01078, EC 2.8.1.6). Catalysed by biotin synthase: VK67_08675.

[Molybdenum cofactor biosynthesis, GTP => molybdenum cofactor (module M00880, complete in this genome)]
1) GTP => (8S)-3',8-Cyclo-7,8-dihydroguanosine 5'-triphosphate. GTP + S-Adenosyl-L-methionine + Reduced acceptor <=> (8S)-3',8-Cyclo-7,8-dihydroguanosine 5'-triphosphate + 5'-Deoxyadenosine + L-Methionine + Acceptor (R09394, EC 4.1.99.22). Catalysed by GTP 3',8-cyclase: moaA (VK67_06965).
2) (8S)-3',8-Cyclo-7,8-dihydroguanosine 5'-triphosphate => Precursor Z. (8S)-3',8-Cyclo-7,8-dihydroguanosine 5'-triphosphate + H2O <=> Precursor Z + Diphosphate (R11372, EC 4.6.1.17). Catalysed by cyclic pyranopterin monophosphate synthase: moaC (VK67_06960).
3) Precursor Z => Molybdopterin. Precursor Z + 2 Thiocarboxy-[sulfur-carrier protein] <=> Molybdopterin + 2 Sulfur-carrier protein (R09395, EC 2.8.1.12). Catalysed by molybdopterin synthase catalytic subunit: moaE (VK67_06950).
4) Molybdopterin => Adenylated molybdopterin. ATP + Molybdopterin <=> Diphosphate + Adenylated molybdopterin (R09726, EC 2.7.7.75). Catalysed by molybdopterin adenylyltransferase: mogA (VK67_13135).
5) Adenylated molybdopterin => Molybdoenzyme molybdenum cofactor. Adenylated molybdopterin + Molybdate <=> Molybdoenzyme molybdenum cofactor + AMP + H2O (R09735, EC 2.10.1.1). Catalysed by molybdopterin molybdotransferase: VK67_04880.

[Adenine ribonucleotide biosynthesis, IMP => ADP,ATP (module M00049, complete in this genome)]
1) IMP => N6-(1,2-Dicarboxyethyl)-AMP. GTP + IMP + L-Aspartate <=> GDP + Orthophosphate + N6-(1,2-Dicarboxyethyl)-AMP (R01135, EC 6.3.4.4). Catalysed by adenylosuccinate synthase: VK67_04405.
2) N6-(1,2-Dicarboxyethyl)-AMP => AMP. N6-(1,2-Dicarboxyethyl)-AMP <=> Fumarate + AMP (R01083, EC 4.3.2.2). Catalysed by adenylosuccinate lyase: VK67_05140.
3) AMP => ADP. ATP + AMP <=> 2 ADP (R00127, EC 2.7.4.3). Catalysed by adenylate kinase: VK67_10630.
4) ADP => ATP. ATP + NDP <=> ADP + Nucleoside triphosphate (R00331, EC 2.7.4.6). Catalysed by nucleoside-diphosphate kinase: VK67_09770.

[Lipoic acid biosynthesis, plants and bacteria, octanoyl-ACP => dihydrolipoyl-E2/H (module M00881, complete in this genome)]
1) Octanoyl-[acp] => [Lipoyl-carrier protein E2]-N6-octanoyl-L-lysine. Octanoyl-[acp] + Lipoyl-carrier protein E2 <=> [Lipoyl-carrier protein E2]-N6-octanoyl-L-lysine + Acyl-carrier protein (R12427, EC 2.3.1.181). Catalysed by lipoyl(octanoyl) transferase: VK67_00630.
2) [Lipoyl-carrier protein E2]-N6-octanoyl-L-lysine => Enzyme N6-(dihydrolipoyl)lysine. [Lipoyl-carrier protein E2]-N6-octanoyl-L-lysine + [Fe-S] cluster scaffold protein carrying a [4Fe-4S]2+ cluster + 2 S-Adenosyl-L-methionine + 2 Reduced [2Fe-2S] ferredoxin + 8 H+ <=> Enzyme N6-(dihydrolipoyl)lysine + [Fe-S] cluster scaffold protein + 2 Hydrogen sulfide + 4 Fe2+ + 2 L-Methionine + 2 5'-Deoxyadenosine + 2 Oxidized [2Fe-2S] ferredoxin (R12423, EC 2.8.1.8). Catalysed by lipoyl synthase: VK67_00635.
3) From the substrate of step 1: Octanoyl-[acp] => [Glycine cleavage system H]-N6-octanoyl-L-lysine. Octanoyl-[acp] + Glycine cleavage system H <=> [Glycine cleavage system H]-N6-octanoyl-L-lysine + Acyl-carrier protein (R12428, EC 2.3.1.181). Catalysed by lipoyl(octanoyl) transferase: VK67_00630.
4) [Glycine cleavage system H]-N6-octanoyl-L-lysine => Dihydrolipoylprotein. [Glycine cleavage system H]-N6-octanoyl-L-lysine + [Fe-S] cluster scaffold protein carrying a [4Fe-4S]2+ cluster + 2 S-Adenosyl-L-methionine + 2 Reduced [2Fe-2S] ferredoxin + 8 H+ <=> Dihydrolipoylprotein + [Fe-S] cluster scaffold protein + 2 Hydrogen sulfide + 4 Fe2+ + 2 L-Methionine + 2 5'-Deoxyadenosine + 2 Oxidized [2Fe-2S] ferredoxin (R12424, EC 2.8.1.8). Catalysed by lipoyl synthase: VK67_00635.

[Riboflavin biosynthesis, plants and bacteria, GTP => riboflavin/FMN/FAD (module M00125, partly present)]
1) GTP => 2,5-Diamino-6-(5-phospho-D-ribosylamino)pyrimidin-4(3H)-one. GTP + 4 H2O <=> Formate + 2,5-Diamino-6-(5-phospho-D-ribosylamino)pyrimidin-4(3H)-one + 2 Orthophosphate (R00425, EC 3.5.4.25). Catalysed by 3,4-dihydroxy 2-butanone 4-phosphate synthase / GTP cyclohydrolase II: VK67_09620.
2) 2,5-Diamino-6-(5-phospho-D-ribosylamino)pyrimidin-4(3H)-one => 5-Amino-6-(5'-phosphoribosylamino)uracil. 2,5-Diamino-6-(5-phospho-D-ribosylamino)pyrimidin-4(3H)-one + H2O <=> 5-Amino-6-(5'-phosphoribosylamino)uracil + Ammonia (R03459, EC 3.5.4.26). Catalysed by diaminohydroxyphosphoribosylaminopyrimidine deaminase / 5-amino-6-(5-phosphoribosylamino)uracil reductase: VK67_09630.
3) 5-Amino-6-(5'-phosphoribosylamino)uracil => 5-Amino-6-(5'-phospho-D-ribitylamino)uracil. 5-Amino-6-(5'-phospho-D-ribitylamino)uracil + NADP+ <=> 5-Amino-6-(5'-phosphoribosylamino)uracil + NADPH + H+ (R03458, EC 1.1.1.193). Catalysed by diaminohydroxyphosphoribosylaminopyrimidine deaminase / 5-amino-6-(5-phosphoribosylamino)uracil reductase: VK67_09630.
4) 5-Amino-6-(5'-phospho-D-ribitylamino)uracil => 5-Amino-6-(1-D-ribitylamino)uracil. Reaction R07280. No gene is listed for this step.
5) New starting compound: D-Ribulose 5-phosphate => L-3,4-Dihydroxybutan-2-one 4-phosphate. D-Ribulose 5-phosphate <=> L-3,4-Dihydroxybutan-2-one 4-phosphate + Formate (R07281, EC 4.1.99.12). Catalysed by 3,4-dihydroxy 2-butanone 4-phosphate synthase / GTP cyclohydrolase II: VK67_09620.
6) 5-Amino-6-(1-D-ribitylamino)uracil + L-3,4-Dihydroxybutan-2-one 4-phosphate => 6,7-Dimethyl-8-(D-ribityl)lumazine. 5-Amino-6-(1-D-ribitylamino)uracil + L-3,4-Dihydroxybutan-2-one 4-phosphate <=> 6,7-Dimethyl-8-(D-ribityl)lumazine + 2 H2O + Orthophosphate (R04457, EC 2.5.1.78). Catalysed by 6,7-dimethyl-8-ribityllumazine synthase: VK67_09615.
7) 6,7-Dimethyl-8-(D-ribityl)lumazine => Riboflavin. 2 6,7-Dimethyl-8-(D-ribityl)lumazine <=> Riboflavin + 5-Amino-6-(1-D-ribitylamino)uracil (R00066, EC 2.5.1.9). Catalysed by riboflavin synthase: VK67_09625.
8) Riboflavin => FMN. ATP + Riboflavin <=> ADP + FMN (R00549, EC 2.7.1.26). Catalysed by riboflavin kinase / FMN adenylyltransferase: VK67_11615.
9) FMN => FAD. ATP + FMN <=> Diphosphate + FAD (R00161, EC 2.7.7.2). Catalysed by riboflavin kinase / FMN adenylyltransferase: VK67_11615.

[De novo pyrimidine biosynthesis, glutamine (+ PRPP) => UMP (module M00051, partly present)]
1) L-Glutamine => Carbamoyl phosphate. 2 ATP + L-Glutamine + HCO3- + H2O <=> 2 ADP + Orthophosphate + L-Glutamate + Carbamoyl phosphate (R00575, EC 6.3.5.5). Catalysed by carbamoyl-phosphate synthase large subunit: carB (VK67_00175); carbamoyl-phosphate synthase small subunit: VK67_00170.
2) Carbamoyl phosphate => N-Carbamoyl-L-aspartate. Reaction R01397. No gene is listed for this step.
3) N-Carbamoyl-L-aspartate => (S)-Dihydroorotate. Reaction R01993. No gene is listed for this step.
4) (S)-Dihydroorotate => Orotate. (S)-Dihydroorotate + Fumarate <=> Orotate + Succinate (R01867, EC 1.3.98.1). Catalysed by dihydroorotate dehydrogenase (fumarate): VK67_09975. Alternatively: (S)-Dihydroorotate + Quinone <=> Orotate + Hydroquinone (R01868, EC 1.3.5.2). Catalysed by dihydroorotate dehydrogenase: VK67_07850.
5) Orotate + 5-Phospho-alpha-D-ribose 1-diphosphate => Orotidine 5'-phosphate. Orotidine 5'-phosphate + Diphosphate <=> Orotate + 5-Phospho-alpha-D-ribose 1-diphosphate (R01870, EC 2.4.2.10). Catalysed by orotate phosphoribosyltransferase: pyrE (VK67_09700).
6) Orotidine 5'-phosphate => UMP. Orotidine 5'-phosphate <=> UMP + CO2 (R00965, EC 4.1.1.23). Catalysed by orotidine-5'-phosphate decarboxylase: VK67_06655.

[C1-unit interconversion, prokaryotes (module M00140, partly present)]
1) Tetrahydrofolate => 5,10-Methylenetetrahydrofolate. 5,10-Methylenetetrahydrofolate + Glycine + H2O <=> Tetrahydrofolate + L-Serine (R00945, EC 2.1.2.1). Catalysed by glycine hydroxymethyltransferase: glyA (VK67_03215).
2) 5,10-Methylenetetrahydrofolate <=> 5,10-Methenyltetrahydrofolate. 5,10-Methylenetetrahydrofolate + NADP+ <=> 5,10-Methenyltetrahydrofolate + NADPH (R01220, EC 1.5.1.5). Catalysed by methylenetetrahydrofolate dehydrogenase (NADP+) / methenyltetrahydrofolate cyclohydrolase: VK67_04585.
3) 5,10-Methenyltetrahydrofolate <=> 10-Formyltetrahydrofolate. 5,10-Methenyltetrahydrofolate + H2O <=> 10-Formyltetrahydrofolate + H+ (R01655, EC 3.5.4.9). Catalysed by methylenetetrahydrofolate dehydrogenase (NADP+) / methenyltetrahydrofolate cyclohydrolase: VK67_04585.
4) 10-Formyltetrahydrofolate => Tetrahydrofolate. Reaction R00943. No gene is listed for this step.

[Glutathione biosynthesis, glutamate => glutathione (module M00118, partly present)]
1) L-Glutamate => gamma-L-Glutamyl-L-cysteine. ATP + L-Glutamate + L-Cysteine <=> ADP + Orthophosphate + gamma-L-Glutamyl-L-cysteine (R00894, EC 6.3.2.2). Catalysed by glutamate---cysteine ligase: VK67_02105.
2) gamma-L-Glutamyl-L-cysteine => Glutathione. ATP + gamma-L-Glutamyl-L-cysteine + Glycine <=> ADP + Orthophosphate + Glutathione (R00497, EC 6.3.2.3). Catalysed by glutamate---cysteine ligase / glutathione synthase: VK67_02105.

[Further reactions]
* Uroporphyrinogen III => Precorrin 2. 2 S-Adenosyl-L-methionine + Uroporphyrinogen III <=> 2 S-Adenosyl-L-homocysteine + Precorrin 2 (R03194, EC 2.1.1.107). Catalysed by uroporphyrin-III C-methyltransferase: VK67_04265.
* Adenylyl-[sulfur-carrier protein] => Thiocarboxy-[sulfur-carrier protein]. [Enzyme]-S-sulfanylcysteine + Adenylyl-[sulfur-carrier protein] + Reduced acceptor <=> AMP + Thiocarboxy-[sulfur-carrier protein] + [Enzyme]-cysteine + Acceptor (R07461, EC 2.8.1.4). Catalysed by tRNA uracil 4-sulfurtransferase: VK67_04590.
* 4-Amino-2-methyl-5-(phosphooxymethyl)pyrimidine => 4-Amino-5-hydroxymethyl-2-methylpyrimidine diphosphate. ATP + 4-Amino-2-methyl-5-(phosphooxymethyl)pyrimidine <=> ADP + 4-Amino-5-hydroxymethyl-2-methylpyrimidine diphosphate (R04509, EC 2.7.4.7). Catalysed by hydroxymethylpyrimidine kinase / phosphomethylpyrimidine kinase / thiamine-phosphate diphosphorylase: VK67_11100.
* 4-Amino-5-hydroxymethyl-2-methylpyrimidine diphosphate + 2-(2-Carboxy-4-methylthiazol-5-yl)ethyl phosphate => Thiamin monophosphate. 4-Amino-5-hydroxymethyl-2-methylpyrimidine diphosphate + 2-(2-Carboxy-4-methylthiazol-5-yl)ethyl phosphate <=> Thiamin monophosphate + Diphosphate + CO2 (R10712, EC 2.5.1.3). Catalysed by hydroxymethylpyrimidine kinase / phosphomethylpyrimidine kinase / thiamine-phosphate diphosphorylase: VK67_11100.
* Thiamin monophosphate => Thiamin diphosphate. ATP + Thiamin monophosphate <=> ADP + Thiamin diphosphate (R00617, EC 2.7.4.16). Catalysed by thiamine-monophosphate kinase: VK67_03740.
* Coproporphyrin III => Fe-coproporphyrin III. Fe-coproporphyrin III + 2 H+ <=> Coproporphyrin III + Fe2+ (R11329, EC 4.99.1.9). Catalysed by protoporphyrin/coproporphyrin ferrochelatase: hemH.
* L-Formylkynurenine => L-Kynurenine. L-Formylkynurenine + H2O <=> Formate + L-Kynurenine (R01959, EC 3.5.1.9). Catalysed by arylformamidase: VK67_13255.
* L-Gulonate => L-Gulono-1,4-lactone. L-Gulono-1,4-lactone + H2O <=> L-Gulonate (R02933, EC 3.1.1.17). Catalysed by gluconolactonase: VK67_00230.
* 2-Oxo-3-hydroxy-4-phosphobutanoate <=> O-Phospho-4-hydroxy-L-threonine. O-Phospho-4-hydroxy-L-threonine + 2-Oxoglutarate <=> 2-Oxo-3-hydroxy-4-phosphobutanoate + L-Glutamate (R05085, EC 2.6.1.52). Catalysed by phosphoserine aminotransferase: VK67_07760.
* Pyridoxine phosphate => Pyridoxal phosphate. Pyridoxine phosphate + Oxygen <=> Hydrogen peroxide + Pyridoxal phosphate (R00278, EC 1.4.3.5). Catalysed by pyridoxamine 5'-phosphate oxidase: VK67_00005.
* L-Valine <=> 3-Methyl-2-oxobutanoic acid. L-Valine + 2-Oxoglutarate <=> 3-Methyl-2-oxobutanoic acid + L-Glutamate (R01214, EC 2.6.1.42). Catalysed by branched-chain amino acid aminotransferase: VK67_03670.
* 8-Amino-7-(carboxyamino)nonanoate => Dethiobiotin. 8-Amino-7-(carboxyamino)nonanoate + ATP <=> Dethiobiotin + ADP + Orthophosphate (R12934, EC 6.3.3.3). Catalysed by dethiobiotin synthetase: VK67_07260, VK67_09170.
* D-Ribose 5-phosphate + D-Glyceraldehyde 3-phosphate + L-Glutamine => Pyridoxal phosphate. D-Ribose 5-phosphate + D-Glyceraldehyde 3-phosphate + L-Glutamine <=> Pyridoxal phosphate + L-Glutamate + 3 H2O + Orthophosphate (R10089, EC 4.3.3.6). Catalysed by pyridoxal 5'-phosphate synthase pdxS subunit: VK67_01475; pyridoxal 5'-phosphate synthase pdxT subunit: VK67_01470.
* Chorismate => 4-Amino-4-deoxychorismate. Chorismate + L-Glutamine <=> 4-Amino-4-deoxychorismate + L-Glutamate (R01716, EC 2.6.1.85). Catalysed by para-aminobenzoate synthetase component II: VK67_03100; para-aminobenzoate synthetase component I: VK67_03090.
* 4-Amino-4-deoxychorismate => 4-Aminobenzoate. 4-Amino-4-deoxychorismate <=> 4-Aminobenzoate + Pyruvate (R05553, EC 4.1.3.38). Catalysed by 4-amino-4-deoxychorismate lyase: VK67_03085.
* Phylloquinone => Phylloquinol. Phylloquinone + NADH + H+ <=> Phylloquinol + NAD+ (R03816, EC 1.6.5.2). Catalysed by NAD(P)H dehydrogenase (quinone): VK67_12190.
* GTP => 7,8-Dihydroneopterin 3'-triphosphate. GTP + H2O <=> 7,8-Dihydroneopterin 3'-triphosphate + Formate (R00424, EC 3.5.4.16). Catalysed by GTP cyclohydrolase IA: folE.
* 7,8-Dihydroneopterin 3'-triphosphate => 6-Pyruvoyltetrahydropterin. 7,8-Dihydroneopterin 3'-triphosphate <=> 6-Pyruvoyltetrahydropterin + Triphosphate (R04286, EC 4.2.3.12). Catalysed by 6-pyruvoyltetrahydropterin/6-carboxytetrahydropterin synthase: VK67_03950.
* 4-Methyl-5-(2-phosphooxyethyl)thiazole + 4-Amino-5-hydroxymethyl-2-methylpyrimidine diphosphate => Thiamin monophosphate. 4-Amino-5-hydroxymethyl-2-methylpyrimidine diphosphate + 4-Methyl-5-(2-phosphooxyethyl)thiazole <=> Diphosphate + Thiamin monophosphate (R03223, EC 2.5.1.3). Catalysed by hydroxymethylpyrimidine kinase / phosphomethylpyrimidine kinase / thiamine-phosphate diphosphorylase: VK67_11100.
* Menaquinone => Menaquinol. Menaquinone + H+ + NADH <=> Menaquinol + NAD+ (R02964, EC 1.6.5.2). Catalysed by NAD(P)H dehydrogenase (quinone): VK67_12190.
* NAD+ => NADP+. ATP + NAD+ <=> ADP + NADP+ (R00104, EC 2.7.1.23). Catalysed by NAD+ kinase: ppnK (VK67_03195).
* Dihydrofolate <=> Folate. Dihydrofolate + NAD+ <=> Folate + NADH + H+ (R02235, EC 1.5.1.3). Catalysed by dihydrofolate reductase: VK67_08845.
* Folate => Tetrahydrofolate. Tetrahydrofolate + 2 NAD+ <=> Folate + 2 NADH + 2 H+ (R00937, EC 1.5.1.3). Catalysed by dihydrofolate reductase: VK67_08845.
* Tetrahydrofolate <=> THF-L-glutamate. ATP + Tetrahydrofolate + L-Glutamate <=> ADP + Orthophosphate + THF-L-glutamate (R00942, EC 6.3.2.17). Catalysed by dihydrofolate synthase / folylpolyglutamate synthase: VK67_06930.
* Folate => Tetrahydrofolate. Tetrahydrofolate + 2 NADP+ <=> Folate + 2 NADPH + 2 H+ (R00940, EC 1.5.1.3). Catalysed by dihydrofolate reductase: VK67_08845.
* Dihydrofolate <=> Folate. Dihydrofolate + NADP+ <=> Folate + NADPH + H+ (R02236, EC 1.5.1.3). Catalysed by dihydrofolate reductase: VK67_08845.
* 4-Amino-5-hydroxymethyl-2-methylpyrimidine => 4-Amino-2-methyl-5-(phosphooxymethyl)pyrimidine. ATP + 4-Amino-5-hydroxymethyl-2-methylpyrimidine <=> ADP + 4-Amino-2-methyl-5-(phosphooxymethyl)pyrimidine (R03471, EC 2.7.1.49). Catalysed by hydroxymethylpyrimidine kinase / phosphomethylpyrimidine kinase / thiamine-phosphate diphosphorylase: VK67_11100.
* 5-(2-Hydroxyethyl)-4-methylthiazole => 4-Methyl-5-(2-phosphooxyethyl)thiazole. ATP + 5-(2-Hydroxyethyl)-4-methylthiazole <=> ADP + 4-Methyl-5-(2-phosphooxyethyl)thiazole (R04448, EC 2.7.1.50). Catalysed by hydroxyethylthiazole kinase: VK67_11090.
* Enzyme N6-(dihydrolipoyl)lysine <=> Enzyme N6-(lipoyl)lysine. Enzyme N6-(dihydrolipoyl)lysine + NAD+ <=> Enzyme N6-(lipoyl)lysine + NADH + H+ (R07618, EC 1.8.1.4). Catalysed by dihydrolipoyl dehydrogenase: VK67_07835.
* Pyridoxal <=> Pyridoxal phosphate. ATP + Pyridoxal <=> ADP + Pyridoxal phosphate (R00174, EC 2.7.1.35). Catalysed by pyridoxine kinase: VK67_00985.
* L-Methionine => S-Adenosyl-L-methionine. Orthophosphate + Diphosphate + S-Adenosyl-L-methionine <=> ATP + L-Methionine + H2O (R00177, EC 2.5.1.6). Catalysed by S-adenosylmethionine synthetase: VK67_10125.
* Pyridoxine <=> Pyridoxine phosphate. ATP + Pyridoxine <=> ADP + Pyridoxine phosphate (R01909, EC 2.7.1.35). Catalysed by pyridoxine kinase: VK67_00985.
* L-Cysteine => [Enzyme]-S-sulfanylcysteine. [Enzyme]-cysteine + L-Cysteine <=> [Enzyme]-S-sulfanylcysteine + L-Alanine (R07460, EC 2.8.1.7). Catalysed by cysteine desulfurase: VK67_08925.
* 7,8-Dihydrobiopterin => Tetrahydrobiopterin. Tetrahydrobiopterin + NADP+ <=> 7,8-Dihydrobiopterin + NADPH + H+ (R11765, EC 1.5.1.3). Catalysed by dihydrofolate reductase: VK67_08845.
* THF-polyglutamate <=> THF-polyglutamate. ATP + THF-polyglutamate(n) + L-Glutamate <=> ADP + Orthophosphate + THF-polyglutamate(n+1) (R04241, EC 6.3.2.17). Catalysed by dihydrofolate synthase / folylpolyglutamate synthase: VK67_06930.

[Modules complete in this genome]
* Tetrahydrofolate biosynthesis, GTP => THF (M00126)
* Adenine ribonucleotide biosynthesis, IMP => ADP,ATP (M00049)
* Pyrimidine ribonucleotide biosynthesis, UMP => UDP/UTP,CDP/CTP (M00052)
* Menaquinone biosynthesis, chorismate (+ polyprenyl-PP) => menaquinol (M00116)
* Ubiquinone biosynthesis, prokaryotes, chorismate (+ polyprenyl-PP) => ubiquinol (M00117)
* Coenzyme A biosynthesis, pantothenate => CoA (M00120)
* Heme biosynthesis, plants and bacteria, glutamate => heme (M00121)
* Biotin biosynthesis, pimeloyl-ACP/CoA => biotin (M00123)
* Pimeloyl-ACP biosynthesis, BioC-BioH pathway, malonyl-ACP => pimeloyl-ACP (M00572)
* Lipoic acid biosynthesis, plants and bacteria, octanoyl-ACP => dihydrolipoyl-E2/H (M00881)
* Molybdenum cofactor biosynthesis, GTP => molybdenum cofactor (M00880)
* Pyridoxal phosphate biosynthesis, R5P + glyceraldehyde-3P + glutamine => pyridoxal-P (M00916)
